lane122s000516_shovill (franciscozorrilla/soil_auxo): Transport, Outer Membrane
Organism: an organism or community that the file does not name
14 reactions and 2 genes.
The model file names no subsystems; reactions are grouped by the subsystem or pathway that their identifiers have in BiGG, VMH, KEGG or MetaCyc, so a group may be only a fragment of its pathway.

reaction | equation | compartment | EC | gene rule | PMID
3-methylbutanoic acid transport via diffusion (extracellular to periplasm) | 3-Methylbutanoic acid [extracellular space] <=> 3-Methylbutanoic acid [periplasm] | several | - | contig00010_101 | -
Benzoate transport via diffusion (extracellular to periplasm) | Benzoate [extracellular space] <=> Benzoate [periplasm] | several | - | contig00010_101 | -
Cromate transport via diffusion (extracellular to periplasm) | Chromate [extracellular space] <=> Chromate [periplasm] | several | - | contig00010_101 | -
Deoxyadenosine transport via diffusion (extracellular to periplasm) | Deoxyadenosine [extracellular space] <=> Deoxyadenosine [periplasm] | several | - | - | -
Deoxycytidine transport via diffusion (extracellular to periplasm) | Deoxycytidine [extracellular space] <=> Deoxycytidine [periplasm] | several | - | - | -
Deoxyuridine transport via diffusion (extracellular to periplasm) | Deoxyuridine [extracellular space] <=> Deoxyuridine [periplasm] | several | - | - | -
Guanine transport via diffusion (extracellular to periplasm) | Guanine [extracellular space] <=> Guanine [periplasm] | several | - | contig00010_101 | -
Hexadecenoate transport via facilitated irreversible diffusion (extracellular to periplasm) | Hexadecenoate (n-C16:1) [extracellular space] => Hexadecenoate (n-C16:1) [periplasm] | several | - | - | -
Oxalate:Formate antiporter (extracellular to periplasm) | Oxalate [extracellular space] <=> Oxalate [periplasm] | several | - | contig00010_101 | -
Propanol transport via diffusion (extracellular to periplasm) | 1-Propanol [extracellular space] <=> 1-Propanol [periplasm] | several | - | contig00010_101 | -
Pentanoate transport via diffusion (extracellular to periplasm) | Pentanoate [extracellular space] <=> Pentanoate [periplasm] | several | - | contig00010_101 | -
Tetradecenoate transport via facilitated irreversible diffusion (extracellular to periplasm) | Tetradecenoate (n-C14:1) [extracellular space] => Tetradecenoate (n-C14:1) [periplasm] | several | - | - | -
Novobiocin transport via diffusion (extracellular to periplasm) | Novobiocin [extracellular space] <=> Novobiocin [periplasm] | several | - | none (spontaneous) | -
Novobiocin transport via TolC system | H+ [periplasm] + Novobiocin [periplasm] => H+ [cytosol] + Novobiocin [extracellular space] | several | - | contig00005_148 | -

Genes: contig00010_101, contig00005_148